# Bacterial chemotaxis - Archaeoglobus fulgidus DSM 4304
KEGG pathway afu02030
Organism: Archaeoglobus fulgidus DSM 4304 (Prokaryotes > Archaea > Methanobacteriota > Archaeoglobus)
Derived from the reference map by orthology, which does not show that the pathway is active here.
Class: Cellular Processes > Cell motility

[Interactions and regulation (reference wiring, genes placed by orthology)]
* AF_1040 [cheA] activates AF_1042 [cheY] and AF_1041 [cheB] by phosphorylation.
* AF_1041 [cheB] activates and inhibits AF_1034 [mcp]/AF_1045 [mcp] by demethylation.
* AF_1034 [mcp]/AF_1045 [mcp] activates the complex of AF_1044 [cheW] + AF_1040 [cheA].
* AF_1042 [cheY] dissociates from AF_1039 [cheC].
* AF_1039 [cheC] binds AF_1038 [cheD].
* AF_1038 [cheD] activates AF_1034 [mcp]/AF_1045 [mcp].
* AF_1037 [cheR] activates and inhibits AF_1034 [mcp]/AF_1045 [mcp] by methylation.

[Genes]
* AF_1034: methyl-accepting chemotaxis protein (tlpC-1) [K03406]
* AF_1045: methyl-accepting chemotaxis protein (tlpC-2) [K03406]
* AF_1040: chemotaxis histidine kinase (cheA) [K03407; EC 2.7.13.3]
* AF_1044: purine-binding chemotaxis protein (cheW) [K03408]
* AF_1042: chemotaxis response regulator (cheY) [K03413]
* AF_1039: conserved hypothetical protein [K03410]
* AF_1041: protein-glutamate methylesterase (cheB) [K03412; EC 3.1.1.61, 3.5.1.44]
* AF_1038: conserved hypothetical protein [K03411; EC 3.5.1.44]
* AF_1037: chemotaxis protein methyltransferase (cheR) [K00575; EC 2.1.1.80]
